One subsystem of Path2Models BMID000000140585, a genome-scale metabolic model of Francisella tularensis subsp. tularensis (strain WY96-3418): 3 reactions and 4 genes.
The model assigns no subsystems; reactions are grouped by the KEGG pathway of their KEGG reaction, so a group may be only a fragment of its pathway. Arrows are two-way because the pipeline did not curate directions.

1. R05586, EC 2.3.1.-
   CoA + 3-oxopimeloyl-CoA(5-) <=> acetyl-CoA(4-) + glutaryl-CoA(5-)  (intracellular)
   Genes: FTW_0297 or FTW_1915

2. Succinyl-CoA:acetyl-CoA C-acyltransferase, EC 2.3.1.-, 2.3.1.16, 2.3.1.174
   CoA + 3-oxoadipyl-CoA(5-) <=> acetyl-CoA(4-) + succinyl-CoA(5-)  (intracellular)
   Genes: FTW_0400

3. (S)-3-Hydroxybutanoyl-CoA:NADP+ oxidoreductase, EC 1.1.1.157, 1.1.1.35
   H(+) + acetoacetyl-CoA(4-) + NADPH <=> (S)-3-hydroxybutanoyl-CoA(4-) + NADP(+)  (intracellular)
   Genes: FTW_0401

Subsystem: Benzoate degradation